Path2Models BMID000000141399: Carbon fixation in photosynthetic organisms
Organism: Dechloromonas aromatica (strain RCB)
23 reactions and 42 genes.
The model assigns no subsystems; reactions are grouped by the KEGG pathway of their KEGG reaction, so a group may be only a fragment of its pathway. Arrows are two-way because the pipeline did not curate directions.

1. D-fructose-1,6-bisphosphate D-glyceraldehyde-3-phosphate-lyase (glycerone-phosphate-forming), EC 4.1.2.13
   D-fructofuranose 1,6-bisphosphate(4-) <=> D-glyceraldehyde 3-phosphate + glycerone phosphate  (intracellular)
   Genes: Daro_3596 or Daro_3624 or MetaCyc_GI5B_3672_MONOMER or MetaCyc_GI5B_3700_MONOMER

2. D-glyceraldehyde-3-phosphate:NAD+ oxidoreductase (phosphorylating), EC 1.2.1.12, 1.2.1.13, 1.2.1.59
   H(+) + NADH(2-) + 3-phosphonato-D-glyceroyl phosphate(4-) <=> D-glyceraldehyde 3-phosphate + NAD(+) + phosphate  (intracellular)
   Genes: Daro_3592 or Daro_3625 or MetaCyc_GI5B_3669_MONOMER or MetaCyc_GI5B_3668_MONOMER or MetaCyc_GI5B_3701_MONOMER

3. D-glyceraldehyde-3-phosphate aldose-ketose-isomerase, EC 5.3.1.1
   glycerone phosphate <=> D-glyceraldehyde 3-phosphate  (intracellular)
   Genes: Daro_0947 or MetaCyc_GI5B_981_MONOMER

4. Sedoheptulose-7-phosphate:D-glyceraldehyde-3-phosphate glycolaldehyde transferase, EC 2.2.1.1
   sedoheptulose 7-phosphate(2-) + D-glyceraldehyde 3-phosphate <=> D-xylulose 5-phosphate(2-) + D-ribose 5-phosphate  (intracellular)
   Genes: Daro_3591 or Daro_3626 or MetaCyc_GI5B_3667_MONOMER or MetaCyc_GI5B_3702_MONOMER

5. D-ribose-5-phosphate aldose-ketose-isomerase, EC 5.3.1.20, 5.3.1.6
   D-ribulose 5-phosphate(2-) <=> D-ribose 5-phosphate  (intracellular)
   Genes: Daro_3560 or MetaCyc_GI5B_3636_MONOMER

6. D-Ribulose-5-phosphate 3-epimerase, EC 5.1.3.1
   D-xylulose 5-phosphate(2-) <=> D-ribulose 5-phosphate(2-)  (intracellular)
   Genes: Daro_3483 or MetaCyc_GI5B_3558_MONOMER

7. ATP:D-ribulose-5-phosphate 1-phosphotransferase, EC 2.7.1.19
   H(+) + D-ribulose 1,5-bisphosphate(4-) + ADP <=> D-ribulose 5-phosphate(2-) + ATP  (intracellular)
   Genes: Daro_3627 or MetaCyc_GI5B_3703_MONOMER

8. D-Fructose 6-phosphate:D-glyceraldehyde-3-phosphate glycolaldehyde transferase, EC 2.2.1.1
   D-xylulose 5-phosphate(2-) + D-erythrose 4-phosphate(2-) <=> D-glyceraldehyde 3-phosphate + beta-D-fructofuranose 6-phosphate(2-)  (intracellular)
   Genes: Daro_3591 or Daro_3626 or MetaCyc_GI5B_3667_MONOMER or MetaCyc_GI5B_3702_MONOMER

9. D-glyceraldehyde-3-phosphate:NADP+ oxidoreductase (phosphorylating), EC 1.2.1.13, 1.2.1.59
   H(+) + 3-phosphonato-D-glyceroyl phosphate(4-) + NADPH <=> NADP(+) + D-glyceraldehyde 3-phosphate + phosphate  (intracellular)
   Genes: Daro_3592 or Daro_3625 or MetaCyc_GI5B_3669_MONOMER or MetaCyc_GI5B_3668_MONOMER

10. D-Xylulose 5-phosphate D-glyceraldehyde-3-phosphate-lyase (adding phosphate; acetyl-phosphate-forming), EC 4.1.2.22, 4.1.2.9
   H2O + acetyl phosphate(2-) + D-glyceraldehyde 3-phosphate <=> D-xylulose 5-phosphate(2-) + phosphate  (intracellular)
   Genes: MetaCyc_GI5B_2125_MONOMER

11. (S)-Malate:NADP+ oxidoreductase(oxaloacetate-decarboxylating), EC 1.1.1.38, 1.1.1.39, 1.1.1.40, 4.1.1.3
   CO(2) + pyruvate + NADPH <=> NADP(+) + (S)-malate  (intracellular)
   Genes: Daro_0666 or Daro_3943 or MetaCyc_GI5B_4021_MONOMER

12. (S)-malate:NAD+ oxidoreductase, EC 1.1.1.299, 1.1.1.37, 1.1.1.38
   H(+) + NADH(2-) + oxaloacetate <=> NAD(+) + (S)-malate  (intracellular)
   Genes: Daro_2867 or MetaCyc_GI5B_2938_MONOMER

13. (S)-malate:NAD+ oxidoreductase (decarboxylating), EC 1.1.1.38, 1.1.1.39, 1.1.1.40, 4.1.1.3
   NAD(+) + (S)-malate <=> NADH(2-) + CO(2) + pyruvate  (intracellular)
   Genes: Daro_0666 or Daro_3943 or MetaCyc_GI5B_689_MONOMER or MetaCyc_GI5B_4021_MONOMER

14. phosphate:oxaloacetate carboxy-lyase (adding phosphate;phosphoenolpyruvate-forming), EC 4.1.1.31
   H(+) + oxaloacetate + phosphate <=> CO(2) + H2O + phosphoenolpyruvate  (intracellular)
   Genes: Daro_1759 or Daro_0665

15. 3-phospho-D-glycerate carboxy-lyase (dimerizing; D-ribulose-1,5-bisphosphate-forming), EC 4.1.1.39
   2 H(+) + 2 3-phospho-D-glycerate <=> D-ribulose 1,5-bisphosphate(4-) + CO(2) + H2O  (intracellular)
   Genes: Daro_3637 or MetaCyc_GI5B_3713_MONOMER

16. ATP:oxaloacetate carboxy-lyase (transphosphorylating;phosphoenolpyruvate-forming), EC 4.1.1.49
   CO(2) + ADP + phosphoenolpyruvate <=> ATP + oxaloacetate  (intracellular)
   Genes: Daro_0665 or Daro_1759

17. (S)-malate:NADP+ oxidoreductase, EC 1.1.1.299, 1.1.1.82
   H(+) + oxaloacetate + NADPH <=> NADP(+) + (S)-malate  (intracellular)
   Genes: Daro_2867

18. L-Aspartate:2-oxoglutarate aminotransferase, EC 2.6.1.1
   oxaloacetate + L-glutamate <=> 2-oxoglutarate + L-aspartate(1-)  (intracellular)
   Genes: Daro_2387 or MetaCyc_GI5B_2060_MONOMER

19. L-Alanine:2-oxoglutarate aminotransferase, EC 2.6.1.2
   pyruvate + L-glutamate <=> 2-oxoglutarate + L-alanine zwitterion  (intracellular)
   Genes: Daro_2387 or Daro_2145

20. D-Fructose-1,6-bisphosphate 1-phosphohydrolase, EC 3.1.3.11
   H2O + D-fructofuranose 1,6-bisphosphate(4-) <=> beta-D-fructofuranose 6-phosphate(2-) + phosphate  (intracellular)
   Genes: Daro_3589 or Daro_3628 or Daro_3204 or MetaCyc_GI5B_3665_MONOMER or MetaCyc_GI5B_3704_MONOMER

21. Sedoheptulose 1,7-bisphosphate D-glyceraldehyde-3-phosphate-lyase, EC 4.1.2.-, 4.1.2.13
   D-erythrose 4-phosphate(2-) + glycerone phosphate <=> sedoheptulose 1,7-bisphosphate(4-)  (intracellular)
   Genes: Daro_3596 or Daro_3624 or MetaCyc_GI5B_3672_MONOMER

22. Sedoheptulose 1,7-bisphosphate 1-phosphohydrolase, EC 3.1.3.11, 3.1.3.37
   sedoheptulose 7-phosphate(2-) + phosphate <=> sedoheptulose 1,7-bisphosphate(4-) + H2O  (intracellular)
   Genes: MetaCyc_GI5B_3704_MONOMER

23. ATP:3-phospho-D-glycerate 1-phosphotransferase, EC 2.7.2.3
   3-phosphonato-D-glyceroyl phosphate(4-) + ADP <=> 3-phospho-D-glycerate + ATP  (intracellular)
   Genes: Daro_3594 or MetaCyc_GI5B_3670_MONOMER

Genes: Daro_3596, Daro_3624, MetaCyc_GI5B_3672_MONOMER, MetaCyc_GI5B_3700_MONOMER, Daro_3592, Daro_3625, MetaCyc_GI5B_3669_MONOMER, MetaCyc_GI5B_3668_MONOMER, MetaCyc_GI5B_3701_MONOMER, Daro_0947, MetaCyc_GI5B_981_MONOMER, Daro_3589, Daro_3628, Daro_3204, MetaCyc_GI5B_3665_MONOMER, MetaCyc_GI5B_3704_MONOMER, Daro_3594, MetaCyc_GI5B_3670_MONOMER, Daro_2867, MetaCyc_GI5B_2938_MONOMER, Daro_3591, Daro_3626, MetaCyc_GI5B_3667_MONOMER, MetaCyc_GI5B_3702_MONOMER, Daro_3560, MetaCyc_GI5B_3636_MONOMER, Daro_3483, MetaCyc_GI5B_3558_MONOMER, Daro_2387, Daro_2145, Daro_1759, Daro_0665, Daro_0666, Daro_3943, MetaCyc_GI5B_4021_MONOMER, Daro_3627, MetaCyc_GI5B_3703_MONOMER, Daro_3637, MetaCyc_GI5B_3713_MONOMER, MetaCyc_GI5B_689_MONOMER, MetaCyc_GI5B_2060_MONOMER, MetaCyc_GI5B_2125_MONOMER